PHAs Metabolism in an organism or community that the file does not name
Subsystem of SRR9275076.asm1 (Gibbons-Lab/2021_microbiome_course_data), a genome-scale metabolic model of an organism or community that the file does not name. It holds 68 reactions and 2 genes.
The model file names no subsystems; reactions are grouped by the subsystem or pathway that their identifiers have in BiGG, VMH, KEGG or MetaCyc, so a group may be only a fragment of its pathway.

1. 3R  3 Hydroxyacyl CoANADP oxidoreductase, EC 1.1.1.36
   3-Oxodecanoyl-CoA + H+ + NADPH <=> (R)-Hydroxydecanoyl-CoA + NADP+  (cytosol)
   Genes: k141_25_213

2. R hydroxy acyl CoA thioesterase  C100
   (R)-Hydroxydecanoyl-CoA + H2O => 3 hydroxydecanoic acid + CoA + H+  (cytosol)
   Genes: k141_37_437

3. R 3 Hydroxyacid Acyl CoA Synthetase  C100
   3 hydroxydecanoic acid + ATP + CoA => (R)-Hydroxydecanoyl-CoA + AMP + Diphosphate  (cytosol)

4. R  Hydroxyacyl CoANADP oxidoreductase
   3-Oxododecanoyl-CoA + H+ + NADPH <=> (R)-3-Hydroxydodecanoyl-CoA + NADP+  (cytosol)
   Genes: k141_25_213

5. R hydroxy acyl CoA thioesterase  C120
   (R)-3-Hydroxydodecanoyl-CoA + H2O => 3 Hydroxydodecanoic acid + CoA + H+  (cytosol)
   Genes: k141_37_437

6. R 3 Hydroxyacid Acyl CoA Synthetase  C120
   3 Hydroxydodecanoic acid + ATP + CoA => (R)-3-Hydroxydodecanoyl-CoA + AMP + Diphosphate  (cytosol)

7. R  Hydroxyacyl CoANADP oxidoreductase
   3 oxo 5Z dodedecenyl CoA + H+ + NADPH <=> (R)-Hydroxydodecanoyl-5-en-CoA + NADP+  (cytosol)
   Genes: k141_25_213

8. R hydroxy acyl CoA thioesterase  C121
   (R)-Hydroxydodecanoyl-5-en-CoA + H2O => 3 Hydroxydodecanoic 5 en acid + CoA + H+  (cytosol)
   Genes: k141_37_437

9. R 3 Hydroxyacid Acyl CoA Synthetase  C121
   3 Hydroxydodecanoic 5 en acid + ATP + CoA => (R)-Hydroxydodecanoyl-5-en-CoA + AMP + Diphosphate  (cytosol)

10. R  Hydroxyacyl CoANADP oxidoreductase
   3 oxo 6Z dodedecenyl CoA + H+ + NADPH <=> 3 hydroxy 6Z dodedecenyl CoA + NADP+  (cytosol)
   Genes: k141_25_213

11. R hydroxy acyl CoA thioesterase  C121d6
   3 hydroxy 6Z dodedecenyl CoA + H2O => 3 Hydroxydodecanoic 6 en acid + CoA + H+  (cytosol)
   Genes: k141_37_437

12. R 3 Hydroxyacid Acyl CoA Synthetase  C121d6
   3 Hydroxydodecanoic 6 en acid + ATP + CoA => 3 hydroxy 6Z dodedecenyl CoA + AMP + Diphosphate  (cytosol)

13. 3R  3 Hydroxyacyl CoANADP oxidoreductase, EC 1.1.1.36
   3-Oxotetradecanoyl-CoA + H+ + NADPH <=> (R)-3-hydroxytetradecanoyl-coa + NADP+  (cytosol)
   Genes: k141_25_213

14. R hydroxy acyl CoA thioesterase  C140
   (R)-3-hydroxytetradecanoyl-coa + H2O => 3 Hydroxytetradecanoic acid + CoA + H+  (cytosol)
   Genes: k141_37_437

15. R 3 Hydroxyacid Acyl CoA Synthetase  C140
   3 Hydroxytetradecanoic acid + ATP + CoA => (R)-3-hydroxytetradecanoyl-coa + AMP + Diphosphate  (cytosol)

16. R  Hydroxyacyl CoANADP oxidoreductase
   3 oxo 5Z tetradecenyl CoA + H+ + NADPH <=> 3 hydroxy 5Z tetradecenyl CoA + NADP+  (cytosol)
   Genes: k141_25_213

17. R hydroxy acyl CoA thioesterase  C141
   3 hydroxy 5Z tetradecenyl CoA + H2O => 3 hydroxy 5Z tetradecenic acid + CoA + H+  (cytosol)
   Genes: k141_37_437

18. R 3 Hydroxyacid Acyl CoA Synthetase  C141
   3 hydroxy 5Z tetradecenic acid + ATP + CoA => 3 hydroxy 5Z tetradecenyl CoA + AMP + Diphosphate  (cytosol)

19. R  Hydroxyacyl CoANADP oxidoreductase
   3 oxo 7Z tetradecenyl CoA + H+ + NADPH <=> (R)-3-hydroxy-cis-myristol-7-eoyl-CoA + NADP+  (cytosol)
   Genes: k141_25_213

20. R hydroxy acyl CoA thioesterase  C141
   (R)-3-hydroxy-cis-myristol-7-eoyl-CoA + H2O => 3 hydroxy cis myristol 7 en + CoA + H+  (cytosol)
   Genes: k141_37_437

21. R 3 Hydroxyacid Acyl CoA Synthetase  C141
   3 hydroxy cis myristol 7 en + ATP + CoA => (R)-3-hydroxy-cis-myristol-7-eoyl-CoA + AMP + Diphosphate  (cytosol)

22. R  Hydroxyacyl CoANADP oxidoreductase
   3 oxo 5Z 8Z tetradec dienyl CoA + H+ + NADPH <=> 3 hydroxy 5Z 8Z tetradecedienyl CoA + NADP+  (cytosol)
   Genes: k141_25_213

23. R hydroxy acyl CoA thioesterase  C142
   3 hydroxy 5Z 8Z tetradecedienyl CoA + H2O => 3 hydroxy 5Z 8Z tetradecedienic acid + CoA + H+  (cytosol)
   Genes: k141_37_437

24. R 3 Hydroxyacid Acyl CoA Synthetase  C142
   3 hydroxy 5Z 8Z tetradecedienic acid + ATP + CoA => 3 hydroxy 5Z 8Z tetradecedienyl CoA + AMP + Diphosphate  (cytosol)

25. 3R  3 Hydroxyacyl CoANADP oxidoreductase, EC 1.1.1.36
   3-Oxohexanoyl-CoA + H+ + NADPH <=> (R)-Hydroxyhexanoyl-CoA + NADP+  (cytosol)
   Genes: k141_25_213

26. R hydroxy acyl CoA thioesterase  C60
   (R)-Hydroxyhexanoyl-CoA + H2O => 3 hydroxyhexanoic acid + CoA + H+  (cytosol)
   Genes: k141_37_437

27. R 3 Hydroxyacid Acyl CoA Synthetase  C60
   3 hydroxyhexanoic acid + ATP + CoA => (R)-Hydroxyhexanoyl-CoA + AMP + Diphosphate  (cytosol)

28. 3R  3 Hydroxyacyl CoANADP oxidoreductase
   3 oxoheptanoyl CoA + H+ + NADPH <=> 3 Hydroxyheptanoyl CoA + NADP+  (cytosol)
   Genes: k141_25_213

29. R hydroxy acyl CoA thioesterase  C70
   3 Hydroxyheptanoyl CoA + H2O => 3 hydroxyheptanoic acid + CoA + H+  (cytosol)
   Genes: k141_37_437

30. R 3 Hydroxyacid Acyl CoA Synthetase  C70
   3 hydroxyheptanoic acid + ATP + CoA => 3 Hydroxyheptanoyl CoA + AMP + Diphosphate  (cytosol)

31. 3R  3 Hydroxyacyl CoANADP oxidoreductase, EC 1.1.1.36
   3-Oxooctanoyl-CoA + H+ + NADPH <=> (R)-Hydroxyoctanoyl-CoA + NADP+  (cytosol)
   Genes: k141_25_213

32. R hydroxy acyl CoA thioesterase  C80
   (R)-Hydroxyoctanoyl-CoA + H2O => 3 hydroxyoctanoic acid + CoA + H+  (cytosol)
   Genes: k141_37_437

33. 3R  3 Hydroxyacyl CoANADP oxidoreductase
   3 Oxononanoyl CoA + H+ + NADPH <=> 3 Hydroxynonanoyl CoA + NADP+  (cytosol)
   Genes: k141_25_213

34. R hydroxy acyl CoA thioesterase  C90
   3 Hydroxynonanoyl CoA + H2O => 3 hydroxynonanoic acid + CoA + H+  (cytosol)
   Genes: k141_37_437

35. R 3 Hydroxyacid Acyl CoA Synthetase  C90
   3 hydroxynonanoic acid + ATP + CoA => 3 Hydroxynonanoyl CoA + AMP + Diphosphate  (cytosol)

36. R  Hydroxyacyl CoANADP oxidoreductase
   3 Oxophenyldecanoyl CoA + H+ + NADPH <=> 3 Hydroxyphenyldecanoyl CoA + NADP+  (cytosol)
   Genes: k141_25_213

37. R hydroxy phenyl acyl CoA thioesterase  Phenyl C100
   3 Hydroxyphenyldecanoyl CoA + H2O => 3 Hydroxy 10 phenyldecanoic acid + CoA + H+  (cytosol)
   Genes: k141_37_437

38. R 3 Hydroxyacid Acyl CoA Synthetase  Phenyl C100
   3 Hydroxy 10 phenyldecanoic acid + ATP + CoA => 3 Hydroxyphenyldecanoyl CoA + AMP + Diphosphate  (cytosol)

39. R  Hydroxyacyl CoANADP oxidoreductase
   3 Oxophenylbutanoyl CoA + H+ + NADPH <=> 3 Hydroxyphenylbutanoyl CoA + NADP+  (cytosol)
   Genes: k141_25_213

40. R hydroxy phenyl acyl CoA thioesterase  Phenyl C40
   3 Hydroxyphenylbutanoyl CoA + H2O => 3 Hydroxyphenylbutanoic acid + CoA + H+  (cytosol)
   Genes: k141_37_437

41. R 3 Hydroxyacid Acyl CoA Synthetase  Phenyl C40
   3 Hydroxyphenylbutanoic acid + ATP + CoA => 3 Hydroxyphenylbutanoyl CoA + AMP + Diphosphate  (cytosol)

42. R  Hydroxyacyl CoANADP oxidoreductase
   3 Oxophenylpentanoyl CoA + H+ + NADPH <=> 3 Hydroxyphenylpentanoyl CoA + NADP+  (cytosol)
   Genes: k141_25_213

43. R hydroxy phenyl acyl CoA thioesterase  Phenyl C50
   3 Hydroxyphenylpentanoyl CoA + H2O => 3 Hydroxy 5 phenylpentanoic acic + CoA + H+  (cytosol)
   Genes: k141_37_437

44. R 3 Hydroxyacid Acyl CoA Synthetase  Phenyl C50
   3 Hydroxy 5 phenylpentanoic acic + ATP + CoA => 3 Hydroxyphenylpentanoyl CoA + AMP + Diphosphate  (cytosol)

45. R  Hydroxyacyl CoANADP oxidoreductase
   3 Oxophenylhexanoyl CoA + H+ + NADPH <=> 3 Hydroxyphenylhexanoyl CoA + NADP+  (cytosol)
   Genes: k141_25_213

46. R hydroxy phenyl acyl CoA thioesterase  Phenyl C60
   3 Hydroxyphenylhexanoyl CoA + H2O => 3 Hydroxy 6 phenylhexanoic acid + CoA + H+  (cytosol)
   Genes: k141_37_437

47. R 3 Hydroxyacid Acyl CoA Synthetase  Phenyl C60
   3 Hydroxy 6 phenylhexanoic acid + ATP + CoA => 3 Hydroxyphenylhexanoyl CoA + AMP + Diphosphate  (cytosol)

48. R  Hydroxyacyl CoANADP oxidoreductase
   3 Oxophenylheptanoyl CoA + H+ + NADPH <=> 3 Hydroxyphenylheptanoyl CoA + NADP+  (cytosol)
   Genes: k141_25_213

49. R hydroxy phenyl acyl CoA thioesterase  Phenyl C70
   3 Hydroxyphenylheptanoyl CoA + H2O => 3 Hydroxy 7 phenylheptanoic acid + CoA + H+  (cytosol)
   Genes: k141_37_437

50. R 3 Hydroxyacid Acyl CoA Synthetase  Phenyl C70
   3 Hydroxy 7 phenylheptanoic acid + ATP + CoA => 3 Hydroxyphenylheptanoyl CoA + AMP + Diphosphate  (cytosol)

51. R  Hydroxyacyl CoANADP oxidoreductase
   3 Oxophenyloctanoyl CoA + H+ + NADPH <=> 3 Hydroxyphenyloctanoyl CoA + NADP+  (cytosol)
   Genes: k141_25_213

52. R hydroxy phenyl acyl CoA thioesterase  Phenyl C80
   3 Hydroxyphenyloctanoyl CoA + H2O => 3 Hydroxy 8 phenyloctanoic acid + CoA + H+  (cytosol)
   Genes: k141_37_437

53. R 3 Hydroxyacid Acyl CoA Synthetase  Phenyl C80
   3 Hydroxy 8 phenyloctanoic acid + ATP + CoA => 3 Hydroxyphenyloctanoyl CoA + AMP + Diphosphate  (cytosol)

54. R  Hydroxyacyl CoANADP oxidoreductase
   3 Oxophenylnonanoyl CoA + H+ + NADPH <=> 3 Hydroxyphenylnonanoyl CoA + NADP+  (cytosol)
   Genes: k141_25_213

55. R hydroxy phenyl acyl CoA thioesterase  Phenyl C90
   3 Hydroxyphenylnonanoyl CoA + H2O => 3 Hydroxy 9 phenylnonanoic acid + CoA + H+  (cytosol)
   Genes: k141_37_437

56. R 3 Hydroxyacid Acyl CoA Synthetase  Phenyl C90
   3 Hydroxy 9 phenylnonanoic acid + ATP + CoA => 3 Hydroxyphenylnonanoyl CoA + AMP + Diphosphate  (cytosol)

57. R  Hydroxyacyl CoANADP oxidoreductase
   3 Oxo 6 acetylthiohexanoyl CoA + H+ + NADPH <=> 3 Hydroxy 6 acetylthiohexanoyl CoA + NADP+  (cytosol)
   Genes: k141_25_213

58. R hydroxy acetylthio acyl CoA thioesterase  Acetylthio C60
   3 Hydroxy 6 acetylthiohexanoyl CoA + H2O => 3 Hydroxy 6acetylthiohexanoic acid + CoA + H+  (cytosol)
   Genes: k141_37_437

59. R 3 Hydroxyacid Acyl CoA Synthetase  Acetylthio C60
   3 Hydroxy 6acetylthiohexanoic acid + ATP + CoA => 3 Hydroxy 6 acetylthiohexanoyl CoA + AMP + Diphosphate  (cytosol)

60. R 3 Hydroxyacid Acyl CoA Synthetase  C101
   3 Hydroxy 4Z decenic acid + ATP + CoA => 3 Hydroxy 4Z decenoyl CoA + AMP + Diphosphate  (cytosol)

61. 3 hydroxyacyl Coa dehydratase   R  3 hydroxy  4Z  decenyl CoA
   3 Hydroxy 4Z decenoyl CoA <=> 2 trans 4 cis decadienoyl CoA + H2O  (cytosol)

62. R hydroxy phenyl acyl CoA thioesterase  C101
   3 Hydroxy 4Z decenoyl CoA + H2O => 3 Hydroxy 4Z decenic acid + CoA + H+  (cytosol)
   Genes: k141_37_437

63. R 3 Hydroxyacid Acyl CoA Synthetase  C160
   3 Hydroxyhexadecanoic acid + ATP + CoA => 3 Hydroxyhexadecanoyl CoA + AMP + Diphosphate  (cytosol)

64. R hydroxy acyl CoA thioesterase  C160
   3 Hydroxyhexadecanoyl CoA + H2O => 3 Hydroxyhexadecanoic acid + CoA + H+  (cytosol)
   Genes: k141_37_437

65. R 3 Hydroxyacid Acyl CoA Synthetase  C50
   3 Hydroxypentanoic acid + ATP + CoA => 3 Hydroxpypentoyl CoA + AMP + Diphosphate  (cytosol)

66. R hydroxy acyl CoA thioesterase  C50
   3 Hydroxpypentoyl CoA + H2O => 3 Hydroxypentanoic acid + CoA + H+  (cytosol)
   Genes: k141_37_437

67. R 3 Hydroxyacid Acyl CoA Synthetase  Acetylthio C40
   3 Hydroxy 4 acetylthiobutanoic acid + ATP + CoA => 3 Hydroxy 4 acetylthiobutanyl CoA + AMP + Diphosphate  (cytosol)

68. R hydroxy acetylthio acyl CoA thioesterase  Acetylthio C40
   3 Hydroxy 4 acetylthiobutanyl CoA + H2O => 3 Hydroxy 4 acetylthiobutanoic acid + CoA + H+  (cytosol)
   Genes: k141_37_437